EMBL GEMs Terriglobus roseus DSM 18391: PHAs Metabolism
Organism: Terriglobus roseus DSM 18391
10 reactions and 1 gene.
The model file names no subsystems; reactions are grouped by the subsystem or pathway that their identifiers have in BiGG, VMH, KEGG or MetaCyc, so a group may be only a fragment of its pathway.

- (R)-3-Hydroxydecanoyl-[acyl-carrier protein] + CoA <=> Acyl carrier protein + (R)-Hydroxydecanoyl-CoA in the cytosol. 3 Hydroxyacyl ACPCoA Transacylase, no gene assigned.
- (R)-3-Hydroxydodecanoyl-[acyl-carrier protein] + CoA <=> Acyl carrier protein + (R)-3-Hydroxydodecanoyl-CoA in the cytosol. 3 Hydroxyacyl ACPCoA Transacylase, no gene assigned.
- (R)-3-Hydroxytetradecanoyl-[acyl-carrier protein] + CoA <=> Acyl carrier protein + (R)-3-hydroxytetradecanoyl-coa in the cytosol. 3 Hydroxyacyl ACPCoA Transacylase, no gene assigned.
- (R)-3-Hydroxyhexanoyl-[acyl-carrier protein] + CoA <=> Acyl carrier protein + (R)-Hydroxyhexanoyl-CoA in the cytosol. 3 Hydroxyacyl ACPCoA Transacylase, no gene assigned.
- (R)-3-Hydroxyoctanoyl-[acyl-carrier protein] + CoA <=> Acyl carrier protein + (R)-Hydroxyoctanoyl-CoA in the cytosol. 3 Hydroxyacyl ACPCoA Transacylase, no gene assigned.
- 3-Oxooctanoyl-CoA + H+ + NADPH <=> NADP+ + (R)-Hydroxyoctanoyl-CoA in the cytosol. 3R  3 Hydroxyacyl CoANADP oxidoreductase (EC 1.1.1.36), encoded by WP_014787290.1.
- 3-Oxohexanoyl-CoA + H+ + NADPH <=> NADP+ + (R)-Hydroxyhexanoyl-CoA in the cytosol. 3R  3 Hydroxyacyl CoANADP oxidoreductase (EC 1.1.1.36), encoded by WP_014787290.1.
- 3-Oxotetradecanoyl-CoA + H+ + NADPH <=> NADP+ + (R)-3-hydroxytetradecanoyl-coa in the cytosol. 3R  3 Hydroxyacyl CoANADP oxidoreductase (EC 1.1.1.36), encoded by WP_014787290.1.
- 3-Oxododecanoyl-CoA + H+ + NADPH <=> NADP+ + (R)-3-Hydroxydodecanoyl-CoA in the cytosol. R  Hydroxyacyl CoANADP oxidoreductase, encoded by WP_014787290.1.
- 3-Oxodecanoyl-CoA + H+ + NADPH <=> NADP+ + (R)-Hydroxydecanoyl-CoA in the cytosol. 3R  3 Hydroxyacyl CoANADP oxidoreductase (EC 1.1.1.36), encoded by WP_014787290.1.